One subsystem of GCF_964063415.1_Latilactobacillus_sakei_J33_protein_gapfilled_noO2_appliedMedium (Shinzen31/models_gapfilled), a genome-scale metabolic model of an organism or community that the file does not name: 8 reactions and 6 genes.
The model file names no subsystems; reactions are grouped by the subsystem or pathway that their identifiers have in BiGG, VMH, KEGG or MetaCyc, so a group may be only a fragment of its pathway.

- NAD + L-Proline ⇌ NADH + 1-Pyrroline-5-carboxylate + 2 H+ in the cytosol. L-Proline:NAD+ 5-oxidoreductase (EC 1.5.1.2), encoded by WP_094365845.1.
- NADP + L-Proline ⇌ NADPH + 2 H+ + 1-Pyrroline-5-carboxylate in the cytosol. L-Proline:NADP+ 5-oxidoreductase (EC 1.5.1.2), encoded by WP_094365845.1.
- Creatinine + H2O + H+ ⇌ N-Methylhydantoin + NH3 in the cytosol. Creatinine iminohydrolase (EC 3.5.4.1, 3.5.4.21), encoded by WP_016265319.1.
- H2O + L-Arginine → Citrulline + NH3 in the cytosol. L-Arginine iminohydrolase (EC 3.5.3.6), encoded by WP_016264645.1.
- N-Acetyl-L-citrulline + H2O ⇌ Acetate + Citrulline in the cytosol. N-acetyl-L-citrulline amidohydrolase (EC 3.5.1.16), encoded by WP_231953046.1 or WP_231953045.1.
- N-Acetylornithine + H2O ⇌ Acetate + Ornithine in the cytosol. N2-Acetyl-L-ornithine amidohydrolase (EC 3.5.1.14, 3.5.1.16), encoded by WP_231953046.1 or WP_231953045.1.
- Ornithine + Carbamoylphosphate → Phosphate + H+ + Citrulline in the cytosol. Carbamoyl-phosphate:L-ornithine carbamoyltransferase (EC 2.1.3.3), encoded by WP_011374080.1.
- L-Glutamate5-semialdehyde → H2O + H+ + 1-Pyrroline-5-carboxylate in the cytosol. L-glutamate 5-semialdehyde dehydratase (spontaneous), no gene assigned.

Genes: WP_094365845.1, WP_016265319.1, WP_016264645.1, WP_231953046.1, WP_231953045.1, WP_011374080.1

Subsystem: Arginine and proline metabolism